One subsystem of filtered-Reactions.tbl (DriesClose/Validation-PaRMMoSaHN), a genome-scale metabolic model of an organism or community that the file does not name: 6 reactions and 1 gene.

1. ATP:NAD+ 2'-phosphotransferase, EC 2.7.1.23
   ATP + NAD => H+ + ADP + NADP  (cytosol)
   Genes: EGBHEG_22080
   KEGG R00104; MetaNetX MNXR101882

2. NAD kinase (GTP), EC 2.7.1.23
   NAD + GTP => H+ + NADP + GDP  (cytosol)
   Genes: EGBHEG_22080

3. NAD kinase (dATP), EC 2.7.1.23
   NAD + dATP => H+ + NADP + dADP  (cytosol)
   Genes: EGBHEG_22080

4. NAD kinase (dGTP), EC 2.7.1.23
   NAD + dGTP => H+ + NADP + dGDP  (cytosol)
   Genes: EGBHEG_22080

5. NAD kinase (dCTP), EC 2.7.1.23
   NAD + dCTP => H+ + NADP + dCDP  (cytosol)
   Genes: EGBHEG_22080

6. NAD kinase (dTTP), EC 2.7.1.23
   NAD + TTP => H+ + NADP + dTDP  (cytosol)
   Genes: EGBHEG_22080

Subsystem: NAD phosphorylation and transhydrogenation